One subsystem of AGORA2 Escherichia coli KTE5, a genome-scale metabolic model of Escherichia coli KTE5, version 2.01: 18 reactions and 10 genes.

1. Hydrolysis of L-alanyl-L-aspartate, EC 3.4.11.23
   L-alanyl-L-aspartate + H2O <=> L-alanine + L-aspartate  (cytosol)
   Genes: (WP_001018194.1 or WCE_RS00190) or WCE_RS02015 or WCE_RS12480 or WCE_RS21210 or WCE_RS24405 or WCE_RS21730 or (WCE_RS11900 or WP_000133562.1) or (WCE_RS21730 or WCE_RS01650)

2. Hydrolysis of L-alanyl-L-glutamine, EC 3.4.11.23
   L-alanyl-L-glutamine + H2O <=> L-alanine + L-glutamine  (cytosol)
   Genes: (WP_001018194.1 or WCE_RS00190) or WCE_RS02015 or WCE_RS12480 or WCE_RS21210 or WCE_RS24405 or WCE_RS21730 or (WP_000133562.1 or WCE_RS11900) or (WCE_RS01650 or WCE_RS21730)

3. Hydrolysis of L-alanyl-L-glutamate, EC 3.4.11.23
   L-alanyl-L-glutamate + H2O <=> L-alanine + L-glutamate  (cytosol)
   Genes: (WCE_RS00190 or WP_001018194.1) or WCE_RS02015 or WCE_RS12480 or WCE_RS21210 or WCE_RS24405 or WCE_RS21730 or (WP_000133562.1 or WCE_RS11900) or (WCE_RS01650 or WCE_RS21730)

4. Hydrolysis of L-alanylglycine, EC 3.4.11.23
   L-alanylglycine + H2O <=> L-alanine + Glycine  (cytosol)
   Genes: (WCE_RS00190 or WP_001018194.1) or WCE_RS02015 or WCE_RS12480 or WCE_RS21210 or WCE_RS24405 or WCE_RS21730 or (WP_000133562.1 or WCE_RS11900) or (WCE_RS21730 or WCE_RS01650)

5. Hydrolysis of L-alanyl-L-histidine, EC 3.4.11.23
   L-alanyl-L-histidine + H2O <=> L-alanine + L-histidine  (cytosol)
   Genes: (WP_001018194.1 or WCE_RS00190) or WCE_RS02015 or WCE_RS12480 or WCE_RS21210 or WCE_RS24405 or WCE_RS21730 or (WCE_RS11900 or WP_000133562.1) or (WCE_RS21730 or WCE_RS01650)

6. Hydrolysis of L-alanyl-L-leucine, EC 3.4.11.23
   L-alanyl-L-leucine + H2O <=> L-alanine + L-leucine  (cytosol)
   Genes: (WP_001018194.1 or WCE_RS00190) or WCE_RS02015 or WCE_RS12480 or WCE_RS21210 or WCE_RS24405 or WCE_RS21730 or (WCE_RS11900 or WP_000133562.1) or (WCE_RS01650 or WCE_RS21730)

7. Hydrolysis of L-alanyl-L-threonine, EC 3.4.11.23
   L-alanyl-L-threonine + H2O <=> L-alanine + L-threonine  (cytosol)
   Genes: (WCE_RS00190 or WP_001018194.1) or WCE_RS02015 or WCE_RS12480 or WCE_RS21210 or WCE_RS24405 or WCE_RS21730 or (WCE_RS11900 or WP_000133562.1) or (WCE_RS21730 or WCE_RS01650)

8. Hydrolysis of L-methionyl-L-alanine, EC 3.4.11.23
   H2O + L-methionyl-L-alanine <=> L-alanine + L-methionine  (cytosol)
   Genes: (WCE_RS00190 or WP_001018194.1) or WCE_RS02015 or WCE_RS12480 or WCE_RS21210 or WCE_RS24405 or WCE_RS21730 or (WCE_RS11900 or WP_000133562.1) or (WCE_RS21730 or WCE_RS01650)

9. Hydrolysis of Glycyl-L-methionine, EC 3.4.11.23
   Glycyl-L-methionine + H2O <=> Glycine + L-methionine  (cytosol)
   Genes: (WCE_RS00190 or WP_001018194.1) or WCE_RS02015 or WCE_RS12480 or WCE_RS21210 or WCE_RS24405 or WCE_RS21730 or (WP_000133562.1 or WCE_RS11900) or (WCE_RS01650 or WCE_RS21730)

10. Hydrolysis of Glycyl-L-asparagine, EC 3.4.11.23
   Glycyl-L-asparagine + H2O <=> L-asparagine + Glycine  (cytosol)
   Genes: (WCE_RS00190 or WP_001018194.1) or WCE_RS02015 or WCE_RS12480 or WCE_RS21210 or WCE_RS24405 or WCE_RS21730 or (WP_000133562.1 or WCE_RS11900) or (WCE_RS21730 or WCE_RS01650)

11. Hydrolysis of Glycyl-L-aspartate, EC 3.4.11.23
   Glycyl-L-aspartate + H2O <=> L-aspartate + Glycine  (cytosol)
   Genes: (WP_001018194.1 or WCE_RS00190) or WCE_RS02015 or WCE_RS12480 or WCE_RS21210 or WCE_RS24405 or WCE_RS21730 or (WP_000133562.1 or WCE_RS11900) or (WCE_RS21730 or WCE_RS01650)

12. Hydrolysis of Glycyl-L-glutamine, EC 3.4.11.23
   Glycyl-L-glutamine + H2O <=> L-glutamine + Glycine  (cytosol)
   Genes: (WCE_RS00190 or WP_001018194.1) or WCE_RS02015 or WCE_RS12480 or WCE_RS21210 or WCE_RS24405 or WCE_RS21730 or (WP_000133562.1 or WCE_RS11900) or (WCE_RS21730 or WCE_RS01650)

13. Hydrolysis of Glycyl-L-glutamate, EC 3.4.11.23
   Glycyl-L-glutamate + H2O <=> L-glutamate + Glycine  (cytosol)
   Genes: (WCE_RS00190 or WP_001018194.1) or WCE_RS02015 or WCE_RS12480 or WCE_RS21210 or WCE_RS24405 or WCE_RS21730 or (WCE_RS11900 or WP_000133562.1) or (WCE_RS21730 or WCE_RS01650)

14. Hydrolysis of Glycylleucine, EC 3.4.11.2
   Glycylleucine + H2O <=> Glycine + L-leucine  (cytosol)
   Genes: (WCE_RS00190 or WP_001018194.1) or WCE_RS02015 or WCE_RS12480 or WCE_RS21210 or WCE_RS24405 or WCE_RS21730 or (WP_000133562.1 or WCE_RS11900) or (WCE_RS21730 or WCE_RS01650)

15. Hydrolysis of Glycylphenylalanine, EC 3.4.11.2
   Glycylphenylalanine + H2O <=> Glycine + L-phenylalanine  (cytosol)
   Genes: (WP_001018194.1 or WCE_RS00190) or WCE_RS02015 or WCE_RS12480 or WCE_RS21210 or WCE_RS24405 or WCE_RS21730 or (WCE_RS11900 or WP_000133562.1) or (WCE_RS01650 or WCE_RS21730)

16. Hydrolysis of Prolylglycine, EC 3.4.13.18
   Glycylproline + H2O <=> Glycine + L-proline  (cytosol)
   Genes: (WP_001018194.1 or WCE_RS00190) or WCE_RS02015 or WCE_RS12480 or WCE_RS21210 or WCE_RS24405 or WCE_RS21730 or (WP_000133562.1 or WCE_RS11900) or (WCE_RS01650 or WCE_RS21730)

17. Hydrolysis of Glycyl-L-tyrosine, EC 3.4.11.23
   Glycyl-L-tyrosine + H2O <=> Glycine + L-tyrosine  (cytosol)
   Genes: (WP_001018194.1 or WCE_RS00190) or WCE_RS02015 or WCE_RS12480 or WCE_RS21210 or WCE_RS24405 or WCE_RS21730 or (WCE_RS11900 or WP_000133562.1) or (WCE_RS01650 or WCE_RS21730)

18. Gly-Cys aminopeptidase
   Gly-Cys + H2O => L-cysteine + Glycine  (cytosol)
   Genes: (WCE_RS00190 or WP_001018194.1) or WCE_RS02015 or WCE_RS12480 or WCE_RS21210 or WCE_RS24405 or WCE_RS21730 or (WP_000133562.1 or WCE_RS11900) or (WCE_RS01650 or WCE_RS21730)

Subsystem: Peptide metabolism